Reactions with no subsystem in Escherichia coli O104 H4 str Ec11 4987
Subsystem of AGORA2 Escherichia coli O104 H4 str Ec11 4987, a genome-scale metabolic model of Escherichia coli O104 H4 str Ec11 4987, version 2.01. It holds 41 reactions and 20 genes.

reaction | equation | compartment | EC | gene rule | PMID
ATPS4pp: ATP synthase (four protons for one ATP), periplasmatic | ADP [cytosol] + 4 H+ [periplasm] + phosphate [cytosol] => ATP [cytosol] + H2O [cytosol] + 3 H+ [cytosol] | several | - | - | -
CYTBDpp: cytochrome oxidase bd (ubiquinol-8: 2 protons), periplasmatic | 2 H+ [cytosol] + 0.5 O2 [cytosol] + Ubiquinol-8 [cytosol] => H2O [cytosol] + 2 H+ [periplasm] + Ubiquinone-8 [cytosol] | several | - | - | -
FDH2pp: formate dehydrogenase (quinone-8: 2 protons), periplasmatic | Formate [cytosol] + 3 H+ [cytosol] + Ubiquinone-8 [cytosol] => CO2 [cytosol] + 2 H+ [periplasm] + Ubiquinol-8 [cytosol] | several | - | - | -
FDMO: FMNH2-dependent monooxygenase | Reduced FMN + Isethionic acid + O2 => FMN + glycolaldehyde + H2O + H+ + Sulfite | cytosol | 1.14.14.5 | BAE69_RS21910 or WP_000055996.1 | -
FDMO2: FMNH2-dependent monooxygenase (methanesulfonate) | Reduced FMN + methanesulfonate + O2 => formaldehyde + FMN + H2O + H+ + Sulfite | cytosol | 1.14.14.34, 1.14.14.5, 1.14.14. | WP_000055996.1 or BAE69_RS21910 | -
FDMO3: FMNH2-dependent monooxygenase (ethanesulfonate) | ethanesulfonate + Reduced FMN + O2 => Acetaldehyde + FMN + H2O + H+ + Sulfite | cytosol | - | BAE69_RS21910 or WP_000055996.1 | -
FDMO4: FMNH2-dependent monooxygenase (butanesulfonate) | butanesulfonate + Reduced FMN + O2 => Butanal + FMN + H2O + H+ + Sulfite | cytosol | 1.14.14.5 | WP_000055996.1 or BAE69_RS21910 | -
FDMO5: FMN-dependent monooxygenase (hexanesulfonate) | Reduced FMN + hexanesulfonate + O2 => FMN + H2O + H+ + hexanal + Sulfite | cytosol | - | BAE69_RS21910 or WP_000055996.1 | -
FDMO6: FMNH2-dependent monooxygenase (sulfoacetate) | Reduced FMN + O2 + sulfoacetate => FMN + glyoxylate + H2O + H+ + Sulfite | cytosol | - | BAE69_RS21910 or WP_000055996.1 | -
FE2DH: Fe2 NAD oxidoreductase | 2 Fe2+ + H+ + NAD+ <=> 2 Fe3+ + NADH | cytosol | - | BAE69_RS21270 | -
bio1 | 0.0030965 10-Formyltetrahydrofolate + 0.0030965 2-Demethylmenaquinone 8 + 0.0030965 5-Methyltetrahydrofolate + 0.0030965 acyl carrier protein + 0.025011 Peptidoglycan polymer (n subunits) + 0.0030965 Adenosylcobalamin + 0.42793 L-alanine + 0.0030965 S-Adenosyl-L-methionine + 0.2467 L-arginine + 0.20083 L-asparagine + 0.20083 L-aspartate + 40.1102 ATP + 0.0030965 calcium(2+) + 0.0030965 Chloride + 0.010648 cardiolipin (tetraoctadecanoyl, n-C18:0) + 0.010648 cardiolipin (14-methyl-hexadecanoyl, anteiso-C17) + 0.010648 cardiolipin (15-methyl-hexadecanoyl, iso-C17) + 0.0030965 CoA + 0.0030965 Co2+ + 0.025011 core oligosaccharide lipid A + 0.084104 CTP + 0.0030965 Cu2+ + 0.076147 L-cysteine + 0.015668 dATP + 0.016373 dCTP + 0.016373 dGTP + DNA replication + 0.02504 dTDP-L-rhamnose + 0.015668 dTTP + 0.0030965 FAD + 0.0030965 Fe2+ + 0.0030965 Fe3+ + 0.21909 L-glutamine + 0.21909 L-glutamate + 0.50987 Glycine + 0.0030965 Reduced glutathione + 0.13541 GTP + 35.5403 H2O + 0.079264 L-histidine + 0.2418 L-isoleucine + 0.0030965 potassium + 0.02504 KDO(2)-lipid IV(A) with laurate + 0.37539 L-leucine + 0.28544 L-lysine + 0.1278 L-methionine + 0.0030965 magnesium + 0.0030965 Mn2+ + 0.0030965 Menaquinone 8 + 0.0030965 NAD+ + 0.0030965 NADP+ + 0.010648 phosphatidylethanolamine (dioctadecanoyl, n-C18:0) + 0.010648 Phosphatidylethanolamine (14-methyl-hexadecanoyl, anteiso-C17) + 0.010648 Phosphatidylethanolamine (15-methyl-hexadecanoyl, iso-C17) + 0.010648 Phosphatidylglycerol (dioctadecanoyl, n-C18:0) + 0.010648 Phosphatidylglycerol (14-methyl-hexadecanoyl, anteiso-C17) + 0.010648 Phosphatidylglycerol (15-methyl-hexadecanoyl, iso-C17) + 0.15452 L-phenylalanine + 0.0030965 Protoheme + 0.18435 L-proline + Protein biosynthesis + 0.0030965 Putrescine + 0.0030965 Pyridoxal 5-phosphate + 0.0030965 Ubiquinone-8 + 0.0030965 Riboflavin + RNA transcription + 0.17946 L-serine + 0.0030965 Siroheme + 0.0030965 sulfate + 0.0030965 Spermidine + 0.0030965 5,6,7,8-Tetrahydrofolate + 0.0030965 Thiamine diphosphate + 0.21107 L-threonine + 0.047202 L-tryptophan + 0.12068 L-tyrosine + 0.025011 Undecaprenyl diphosphate + 0.090832 UTP + 0.35223 L-valine + 0.0030965 Zinc => 0.025011 Peptidoglycan polymer (n-1 subunits) + 40 ADP + 0.0030965 apoprotein + Produced biomass + 0.0030965 Cobinamide + 0.0030965 5,6-Dimethylbenzimidazole + 40 H+ + 39.9969 phosphate + 0.4846 Diphosphate | cytosol | - | - | -
FLVRx: flavin reductase (NAD) | H+ + NADH + Riboflavin => NAD+ + Reduced riboflavin | cytosol | 1.5.1.36, 1.5.1.41 | BAE69_RS19580 | -
FRDO: frdo | Reduced ferredoxin + NADP+ => Oxidized ferredoxin + H+ + NADPH | cytosol | 1.18.1.2 | WP_000796320.1 or BAE69_RS13995 or WP_001287005.1 | -
HYD4: hydrogen:ferredoxin oxidoreductase | Reduced ferredoxin => Oxidized ferredoxin + Hydrogen | cytosol | 1.12.7.2 | - | -
HYD1pp: hydrogenase (ubiquinone-8: 2 protons), periplasmatic | Hydrogen [cytosol] + 2 H+ [cytosol] + Ubiquinone-8 [cytosol] => 2 H+ [periplasm] + Ubiquinol-8 [cytosol] | several | - | - | -
HYD2pp: Hydrogenase (menaquinone8: 2 protons), periplasmatic | Hydrogen [cytosol] + 2 H+ [cytosol] + Menaquinone 8 [cytosol] => 2 H+ [periplasm] + Menaquinol 8 [cytosol] | several | - | - | -
CYOmqpp: Cytochrome oxidase, proton pump (Menaquinol), periplasmatic | 4 H+ [cytosol] + Menaquinol 8 [cytosol] + 0.5 O2 [cytosol] => H2O [cytosol] + 4 H+ [periplasm] + Menaquinone 8 [cytosol] | several | - | - | -
NADH10: NADH dehydrogenase (menaquinone-8 & 0 protons) | H+ + Menaquinone 8 + NADH => Menaquinol 8 + NAD+ | cytosol | 1.6.5.3 | BAE69_RS23650 or WP_000211045.1 | -
CYTBD2pp: cytochrome oxidase bd (menaquinol-8: 2 protons), periplasmatic | 2 H+ [cytosol] + Menaquinol 8 [cytosol] + 0.5 O2 [cytosol] => H2O [cytosol] + 2 H+ [periplasm] + Menaquinone 8 [cytosol] | several | - | - | -
DMSOR1: Dimethyl sulfoxide reductase (Menaquinol 8) | Dimethyl sulfoxide + Menaquinol 8 => Dimethyl sulfide + H2O + Menaquinone 8 | cytosol | 1.8.5.3 | (BAE69_RS26095 or BAE69_RS21700) and BAE69_RS21705 and BAE69_RS21695 | -
DMSORmqpp: Dimethyl sulfoxide reductase (Menaquinol), periplasmatic | Dimethyl sulfoxide [periplasm] + Menaquinol 8 [cytosol] => Dimethyl sulfide [periplasm] + H2O [periplasm] + Menaquinone 8 [cytosol] | several | - | - | -
NO2rPmqpp: Ammonia-forming cytochrome c nitrite reductase, periplasmic (Menaquinol), periplasmatic | 2 H+ [periplasm] + 3 Menaquinol 8 [cytosol] + Nitrite [periplasm] => 2 H2O [periplasm] + 3 Menaquinone 8 [cytosol] + Ammonium [periplasm] | several | - | - | -
NO3R2pp: Nitrate reductase (Menaquinol-8), periplasmatic | 2 H+ [cytosol] + Menaquinol 8 [cytosol] + Nitrate [cytosol] => H2O [cytosol] + 2 H+ [periplasm] + Menaquinone 8 [cytosol] + Nitrite [cytosol] | several | - | - | -
NTRIR2x: nitrite Reductase (NADH) | 5 H+ + 3 NADH + Nitrite => 2 H2O + 3 NAD+ + Ammonium | cytosol | 1.7.1.15 | 1240763.3.2109_51.peg | -
NTRIR2y: Nitrite reductase (NADP) | 5 H+ + 3 NADPH + Nitrite => 2 H2O + 3 NADP+ + Ammonium | cytosol | 1.7.1.4 | 1240763.3.2109_51.peg | -
NTRIR5: Cytochrome c nitrite reductase | 6 Ferricytochrome c + 2 H2O + Ammonium <=> 6 Ferrocytochrome C + 8 H+ + Nitrite | cytosol | 1.7.2.2 | BAE69_RS14790 | -
NO3rPmqpp: Respiratory nitrate reductase, periplasmic (Menaquinol), periplasmatic | Menaquinol 8 [cytosol] + Nitrate [periplasm] => H2O [periplasm] + Menaquinone 8 [cytosol] + Nitrite [periplasm] | several | - | - | -
NO2rPuqpp: Ammonia-forming cytochrome c nitrite reductase, periplasmic (Ubiquinol), periplasmatic | 2 H+ [periplasm] + Nitrite [periplasm] + 3 Ubiquinol-8 [cytosol] => 2 H2O [periplasm] + Ammonium [periplasm] + 3 Ubiquinone-8 [cytosol] | several | - | - | -
TMAOR1: Trimethylamine N-oxide reductase (menaquinol 8) | H+ + Menaquinol 8 + Trimethylamine N-oxide => H2O + Menaquinone 8 + trimethylamine | cytosol | 1.6.6.9 | BAE69_RS21695 and BAE69_RS21705 and (BAE69_RS21700 or BAE69_RS26095) | -
TMAOR1epp: Trimethylamine N-oxide reductase menaquinol 8 (extracellular) irreversible, periplasmatic | H+ [periplasm] + Menaquinol 8 [cytosol] + Trimethylamine N-oxide [periplasm] => H2O [periplasm] + Menaquinone 8 [cytosol] + trimethylamine [periplasm] | several | - | - | -
TMAOR2epp: Trimethylamine N-oxide reductase demethylmenaquinol 8 (extracellular), periplasmatic | 2-Demethylmenaquinol 8 [cytosol] + H+ [periplasm] + Trimethylamine N-oxide [periplasm] <=> 2-Demethylmenaquinone 8 [cytosol] + H2O [periplasm] + trimethylamine [periplasm] | several | - | - | -
HYD3: Hydrogenase (Demethylmenaquinone-8: 2 protons) | 2-Demethylmenaquinone 8 + Hydrogen => 2-Demethylmenaquinol 8 | cytosol | 1.12.99.6 | (BAE69_RS08810 or BAE69_RS22105) and (BAE69_RS22110 or BAE69_RS08795) | -
DMSOR2: Dimethyl sulfoxide reductase (Demethylmenaquinol 8) | 2-Demethylmenaquinol 8 + Dimethyl sulfoxide => 2-Demethylmenaquinone 8 + Dimethyl sulfide + H2O | cytosol | 1.8.5.3 | (BAE69_RS26095 or BAE69_RS21700) and BAE69_RS21705 and BAE69_RS21695 | -
NADH9: NADH dehydrogenase (demethylmenaquinone-8 & 0 protons) | 2-Demethylmenaquinone 8 + H+ + NADH => 2-Demethylmenaquinol 8 + NAD+ | cytosol | 1.6.5.3 | WP_000211045.1 or BAE69_RS23650 | -
DMSORdmqpp: Dimethyl sulfoxide reductase (2-demethylmenaquinone), periplasmatic | 2-Demethylmenaquinol 8 [cytosol] + Dimethyl sulfoxide [periplasm] => 2-Demethylmenaquinone 8 [cytosol] + Dimethyl sulfide [periplasm] + H2O [periplasm] | several | - | - | -
TMAOR2: Trimethylamine N-oxide reductase (demethylmenaquinol 8) | 2-Demethylmenaquinol 8 + H+ + Trimethylamine N-oxide => 2-Demethylmenaquinone 8 + H2O + trimethylamine | cytosol | 1.6.6.9 | (BAE69_RS21700 or BAE69_RS26095) and BAE69_RS21705 and BAE69_RS21695 | -
NADH5: NADH dehydrogenase (ubiquinone-8 ) | H+ + NADH + Ubiquinone-8 => NAD+ + Ubiquinol-8 | cytosol | 1.6.5.3 | BAE69_RS23650 or WP_000211045.1 | -
NADH6pp: NADH dehydrogenase (ubiquinone-8 & 3.5 protons), periplasmatic | 4.5 H+ [cytosol] + NADH [cytosol] + Ubiquinone-8 [cytosol] => 3.5 H+ [periplasm] + NAD+ [cytosol] + Ubiquinol-8 [cytosol] | several | - | - | -
NO3R1pp: Nitrate reductase (Ubiquinol-8), periplasmatic | 2 H+ [cytosol] + Nitrate [cytosol] + Ubiquinol-8 [cytosol] => H2O [cytosol] + 2 H+ [periplasm] + Nitrite [cytosol] + Ubiquinone-8 [cytosol] | several | - | - | -
NO3rPuqpp: Respiratory nitrate reductase, periplasmic (Ubiquinol), periplasmatic | Nitrate [periplasm] + Ubiquinol-8 [cytosol] => H2O [periplasm] + Nitrite [periplasm] + Ubiquinone-8 [cytosol] | several | - | - | -
SNG3PQOR: sn-glycerol 3-phosphate:quinone oxidoreductase | Glycerol 3-phosphate + Chinone <=> Dihydroxyacetone phosphate + Hydroquinone | cytosol | - | WP_000448139.1 | -

Genes: BAE69_RS26095, BAE69_RS21700, BAE69_RS21705, BAE69_RS21695, BAE69_RS21910, WP_000055996.1, BAE69_RS21270, BAE69_RS19580, WP_000796320.1, BAE69_RS13995, WP_001287005.1, BAE69_RS08810, BAE69_RS22105, BAE69_RS22110, BAE69_RS08795, BAE69_RS23650, WP_000211045.1, 1240763.3.2109_51.peg, BAE69_RS14790, WP_000448139.1